Cofactor and Prosthetic Group Biosynthesis in Saccharomyces cerevisiae S288C
Subsystem of Results_151006_Aerobic_0.25_iMM904_NADcorrected_1127_FTHFLm_Rintala_Aerobic_g_m_n_c (tlawrence3/Tasmanian-Devil), a genome-scale metabolic model of Saccharomyces cerevisiae S288C. It holds 42 reactions and 33 genes.
The model file names no subsystems; reactions are grouped by the subsystem or pathway that their identifiers have in BiGG, VMH, KEGG or MetaCyc, so a group may be only a fragment of its pathway.

1. 4-amino-4-deoxychorismate synthase (R_ADCS), EC 2.6.1.85
   chorismate + L_Glutamine -> 4 amino 4 deoxychorismate + L_Glutamate  (cytosol)
   Genes: ABZ1

2. 4-aminobenzoate synthase (R_ADCL), EC 4.1.3.38
   4 amino 4 deoxychorismate -> 4_Aminobenzoate + Pyruvate  (cytosol)
   Genes: ABZ2

3. Dihydrofolate synthase (R_DHFS), EC 6.3.2.12, 6.3.2.17
   Dihydropteroate + L_Glutamate -> 7 8 Dihydrofolate  (cytosol)

4. Gamma-glutamylcysteine synthetase (R_GLUCYS), EC 6.3.2.2
   L_Cysteine + L_Glutamate -> gamma L Glutamyl L cysteine  (cytosol)
   Genes: GSH1

5. Glutathione synthetase (R_GTHS), EC 6.3.2.3
   gamma L Glutamyl L cysteine + Glycine -> Reduced_glutathione  (cytosol)
   Genes: GSH2

6. Chorismate pyruvate lyase (R_CHRPL), EC 4.1.3.40
   chorismate -> 4_Hydroxybenzoate + Pyruvate  (cytosol)

7. 3,4-Dihydroxy-2-butanone-4-phosphate synthase (R_DB4PS), EC 4.1.99.12
   D Ribulose 5 phosphate -> 3 4 dihydroxy 2 butanone 4 phosphate + Formate  (cytosol)
   Genes: RIB3

8. Riboflavin synthase (R_RBFSa), EC 2.5.1.78, 2.5.1.9
   4 1 D Ribitylamino 5 aminouracil + 3 4 dihydroxy 2 butanone 4 phosphate -> 6 7 Dimethyl 8 1 D ribityl lumazine  (cytosol)
   Genes: RIB4

9. Riboflavin synthase (R_RBFSb), EC 2.5.1.9
   2 6 7 Dimethyl 8 1 D ribityl lumazine -> 4 1 D Ribitylamino 5 aminouracil + Riboflavin  (cytosol)
   Genes: RIB5

10. Riboflavin kinase (R_RBFK), EC 2.7.1.26
   Riboflavin -> FMN  (cytosol)
   Genes: FMN1

11. FMN adenylyltransferase (R_FMNAT), EC 2.7.7.2
   AMP + FMN -> FAD  (cytosol)
   Genes: FAD1

12. GTP cyclohydrolase I (R_GTPCI), EC 3.5.4.16
   GMP -> 2 Amino 4 hydroxy 6 erythro 1 2 3 trihydroxypropyl dihydropteridine triphosphate + Formate  (cytosol)
   Genes: FOL2

13. Dihydroneopterin triphosphate pyrophosphatase (R_DNTPPA), EC 3.6.1.67
   2 Amino 4 hydroxy 6 erythro 1 2 3 trihydroxypropyl dihydropteridine triphosphate -> Dihydroneopterin_monophosphate  (cytosol)

14. Dihydroneopterin monophosphate dephosphorylase (R_DNMPPA), EC 3.6.1, 3.6.1.-
   Dihydroneopterin_monophosphate -> Dihydroneopterin  (cytosol)
   Genes: GET3

15. Hydroxyethylthiazole kinase (R_HETZK), EC 2.7.1.50
   4 Methyl 5 2 hydroxyethyl thiazole -> 4 Methyl 5 2 phosphoethyl thiazole  (cytosol)
   Genes: THI6

16. Thiamine-phosphate diphosphorylase (R_TMPPP), EC 2.5.1.3
   2 Methyl 4 amino 5 hydroxymethylpyrimidine diphosphate + 4 Methyl 5 2 phosphoethyl thiazole -> Thiamin_monophosphate  (cytosol)
   Genes: THI6

17. Hydroxymethylpyrimidine kinase (ATP) (R_HMPK1), EC 2.7.1.49
   4 Amino 5 hydroxymethyl 2 methylpyrimidine -> 4 Amino 2 methyl 5 phosphomethylpyrimidine  (cytosol)
   Genes: THI20 or THI21 or THI22

18. Phosphomethylpyrimidine kinase (R_PMPK), EC 2.7.4.7
   4 Amino 2 methyl 5 phosphomethylpyrimidine -> 2 Methyl 4 amino 5 hydroxymethylpyrimidine diphosphate  (cytosol)
   Genes: THI20 or THI21

19. Isopentenyl-diphosphate D-isomerase (R_IPDDI), EC 5.3.3.2
   Isopentenyl_diphosphate <-> Dimethylallyl_diphosphate  (cytosol)
   Genes: IDI1

20. Dimethylallyltranstransferase (R_DMATT), EC 2.5.1.1
   Dimethylallyl_diphosphate + Isopentenyl_diphosphate -> Geranyl_diphosphate  (cytosol)
   Genes: ERG20

21. Geranyltranstransferase (R_GRTT), EC 2.5.1.10
   Geranyl_diphosphate + Isopentenyl_diphosphate -> Farnesyl_diphosphate  (cytosol)
   Genes: ERG20

22. 3-methyl-2-oxobutanoate hydroxymethyltransferase (R_MOHMT), EC 2.1.2.11
   3 Methyl 2 oxobutanoate + 5 10 Methylenetetrahydrofolate -> 2_Dehydropantoate + 5 6 7 8 Tetrahydrofolate  (cytosol)
   Genes: ECM31

23. 2-dehydropantoate 2-reductase (R_DPR), EC 1.1.1.169
   2_Dehydropantoate -> R Pantoate  (cytosol)
   Genes: PAN5

24. Pantothenate synthase (R_PANTS), EC 6.3.2.1
   beta_Alanine + R Pantoate -> R Pantothenate  (cytosol)
   Genes: PAN6

25. Pantothenate kinase (R_PNTK), EC 2.7.1.33
   R Pantothenate -> D 4 Phosphopantothenate  (cytosol)
   Genes: CAB1

26. Phosphopantothenate-cysteine ligase (R_PPNCL2), EC 6.3.2.5
   D 4 Phosphopantothenate + L_Cysteine -> N R 4 Phosphopantothenoyl L cysteine  (cytosol)

27. Phosphopantothenoylcysteine decarboxylase (R_PPCDC), EC 4.1.1.36
   N R 4 Phosphopantothenoyl L cysteine -> CO2 + Pantetheine 4 phosphate  (cytosol)

28. Pantetheine-phosphate adenylyltransferase (R_PTPATi), EC 2.7.7.3
   AMP + Pantetheine 4 phosphate -> Dephospho_CoA  (cytosol)

29. Dephospho-CoA kinase (R_DPCOAK), EC 2.7.1.24
   Dephospho_CoA -> Coenzyme_A  (cytosol)

30. NAD kinase (R_NADK), EC 2.7.1.23
   NAD+ -> NADP+  (cytosol)
   Genes: UTR1 or YEF1 or POS5

31. NADP phosphatase (R_NADPPPS), EC 3.1.3.-, 3.1.3.1, 3.1.3.2
   NADP+ -> NAD+  (cytosol)

32. NAD synthase (nh3) (R_NADS1), EC 6.3.1.5, 6.3.5.1
   Deamino_NAD -> NAD+  (cytosol)
   Genes: QNS1

33. Nicotinamide-nucleotide adenylyltransferase (R_NMNAT), EC 2.7.7.1, 2.7.7.18
   AMP + NMN -> NAD+  (cytosol)
   Genes: NMA1 or NMA2

34. Nicotinate-nucleotide diphosphorylase (carboxylating) (R_NNDPR), EC 2.4.2.19
   5 Phospho alpha D ribose 1 diphosphate + Quinolinate -> CO2 + Nicotinate D ribonucleotide  (cytosol)
   Genes: BNA6

35. Pyrimidine phosphatase (R_PMDPHT), EC 3.1.3.-, 3.1.3.104
   5 Amino 6 5 phosphoribitylamino uracil -> 4 1 D Ribitylamino 5 aminouracil  (cytosol)

36. Porphobilinogen synthase (R_PPBNGS), EC 4.2.1.24
   2 5 Amino 4 oxopentanoate -> Porphobilinogen  (cytosol)
   Genes: HEM2

37. Hydroxymethylbilane synthase (R_HMBS), EC 2.5.1.61, 4.3.1.8
   4 Porphobilinogen -> Hydroxymethylbilane  (cytosol)
   Genes: HEM3

38. Uroporphyrinogen-III synthase (R_UPP3S), EC 4.2.1.75
   Hydroxymethylbilane -> Uroporphyrinogen_III  (cytosol)
   Genes: HEM4

39. Uroporphyrinogen decarboxylase (uroporphyrinogen III) (R_UPPDC1), EC 4.1.1.37
   Uroporphyrinogen_III -> 4 CO2 + Coproporphyrinogen_III  (cytosol)
   Genes: HEM12

40. Coproporphyrinogen oxidase (O2 required) (R_CPPPGO), EC 1.3.3.3
   Coproporphyrinogen_III -> 2 CO2 + Protoporphyrinogen_IX  (cytosol)
   Genes: HEM13

41. Hypothetical enyme (R_HYPOE), EC 3.1.3.74
   Pyridoxamine 5 phosphate -> Pyridoxamine  (cytosol)

42. Pyridoxamine kinase (R_PYDAMK), EC 2.7.1.35
   Pyridoxamine -> Pyridoxamine 5 phosphate  (cytosol)